Pathway: Limonene and pinene degradation - Sphingobium sp. YG1
KEGG pathway spyg00903
Organism: Sphingobium sp. YG1 (Prokaryotes > Bacteria > Alphaproteobacteria > Sphingobium)
Genes are placed on KEGG's reference pathway by orthology. The organism may not use every step.
Class: Metabolism > Metabolism of terpenoids and polyketides

## Reactions
  Perillyl aldehyde => Perillic acid. Perillyl aldehyde + H2O + NAD+ <=> Perillic acid + NADH + H+ (R06366, EC 1.2.1.3). Catalysed by aldehyde dehydrogenase (NAD+): YGS_C1P1170, YGS_C1P2757, YGS_C2P0067, YGS_C2P0406, YGS_C2P0562, YGS_C2P0721, YGS_C2P1470.
  Limonene-1,2-epoxide => Limonene-1,2-diol. Limonene-1,2-epoxide + H2O <=> Limonene-1,2-diol (R05784, EC 3.3.2.8). Catalysed by limonene-1,2-epoxide hydrolase: YGS_C1P1358.
  (4S)-Limonene-1,2-epoxide => (1R,2R,4S)-Limonene-1,2-diol. (4S)-Limonene-1,2-epoxide + H2O <=> (1R,2R,4S)-Limonene-1,2-diol (R09387, EC 3.3.2.8). Catalysed by limonene-1,2-epoxide hydrolase: YGS_C1P1358.
